De Novo Triacylglycerol Biosynthesis TG(i-22:0/i-15:0/i-17:0) (SMP0104340, PW105380)

Organism: Mus musculus
Category: Metabolic

Summary
A triglyceride (TG, triacylglycerol, TAG, or triacylglyceride) is an ester derived from glycerol and three fatty acids. Triglycerides are the main constituents of body fat in humans and other animals, as well as vegetable fat. They are also present in the blood to enable the bidirectional transference of adipose fat and blood glucose from the liver, and are a major component of human skin oils (Wikipedia). De novo biosynthesis of triglycerides is also known as the phosphatidic acid pathway, and it is mainly associated with the liver and adipose tissue. All membrane-localized enzymes are coloured dark green in the image. First, dihydroxyacetone phosphate (or glycerone phosphate) from glycolysis is used by the cytosolic enzyme glycerol-3-phosphate dehydrogenase [NAD(+)] to synthesize sn-glycerol 3-phosphate. Second, the mitochondrial outer membrane enzyme glycerol-3-phosphate acyltransferase esterifies an acyl-group to the sn-1 position of sn-glycerol 3-phosphate to form 1-acyl-sn-glycerol 3-phosphate (lysophosphatidic acid or LPA). The next three steps are localized to the endoplasmic reticulum membrane. The enzyme 1-acyl-sn-glycerol-3-phosphate acyltransferase converts LPA into phosphatidic acid (1,2-diacyl-sn-glycerol 3-phosphate) by esterifying an acyl-group to the sn-2 position of the glycerol backbone. Next, magnesium-dependent phosphatidate phosphatase catalyzes the conversion of phosphatidic acid into diacylglycerol. Last, the enzyme diacylglycerol O-acyltransferase synthesizes triacylglycerol from diacylglycerol and a fatty acyl-CoA.

Reactions
1. NADH + Dihydroxyacetone phosphate + Hydrogen Ion => NAD + Glycerol 3-phosphate; enzyme: Glycerol-3-phosphate dehydrogenase [NAD(+)], cytoplasmic (Gpd1)
2. Isodocosanoyl-CoA + Glycerol 3-phosphate => Coenzyme A + LPA(i-22:0/0:0); enzyme: Glycerol-3-phosphate acyltransferase 1, mitochondrial (Gpam)
3. Transport: LPA(i-22:0/0:0) [Mitochondrial Outer Membrane] => LPA(i-22:0/0:0) [Endoplasmic Reticulum Membrane]
4. Isopentadecanoyl-CoA + LPA(i-22:0/0:0) => Coenzyme A + PA(i-22:0/i-15:0); enzyme: 1-acyl-sn-glycerol-3-phosphate acyltransferase beta (Agpat2)
5. Water + PA(i-22:0/i-15:0) => Phosphate + DG(i-22:0/i-15:0/0:0); enzyme: Phosphatidate phosphatase LPIN1 (Lpin1)
6. Isoheptadecanoyl-CoA + DG(i-22:0/i-15:0/0:0) => Coenzyme A + TG(i-22:0/i-15:0/i-17:0); enzyme: Diacylglycerol O-acyltransferase 1 (Dgat1)

Linked pathways
Glycolysis via Dihydroxyacetone phosphate

Proteins
Diacylglycerol O-acyltransferase 1 (Dgat1, Q9Z2A7); Glycerol-3-phosphate acyltransferase 1, mitochondrial (Gpam, Q61586); Phosphatidate phosphatase LPIN1 (Lpin1, Q91ZP3); 1-acyl-sn-glycerol-3-phosphate acyltransferase beta (Agpat2, Q8K3K7); Glycerol-3-phosphate dehydrogenase [NAD(+)], cytoplasmic (Gpd1, P13707)

Metabolites
Coenzyme A; DG(i-22:0/i-15:0/0:0); Dihydroxyacetone phosphate; Glycerol 3-phosphate; Hydrogen Ion; Isodocosanoyl-CoA; Isoheptadecanoyl-CoA; Isopentadecanoyl-CoA; LPA(i-22:0/0:0); NAD; NADH; PA(i-22:0/i-15:0); Phosphate; TG(i-22:0/i-15:0/i-17:0); Water